A KEGG organism pathway
Organism: Aminobacter sp. NyZ550 (Prokaryotes > Bacteria > Alphaproteobacteria > Aminobacter)
Projected from a reference pathway through KEGG orthologs, so not all of it need apply to this organism.
Only part of this genome's gene assignments is listed here.

Reactions
* dTDP-glucose => dTDP-4-oxo-6-deoxy-D-glucose. dTDP-glucose <=> dTDP-4-oxo-6-deoxy-D-glucose + H2O (R06513, EC 4.2.1.46). Catalysed by dTDP-glucose 4,6-dehydratase: rfbB (N7E70_005785).

This pathway is Acarbose and validamycin biosynthesis - Aminobacter sp. NyZ550.
KEGG pathway amio00525
Class: Metabolism > Biosynthesis of other secondary metabolites
